Microbial metabolism in diverse environments - Wolbachia pipientis
KEGG pathway wpp01120
Organism: Wolbachia pipientis (Prokaryotes > Bacteria > Alphaproteobacteria > Wolbachia)
Genes are placed on KEGG's reference pathway by orthology. The organism may not use every step.
Class: Pathway map

## CAM (Crassulacean acid metabolism), light (module M00169, complete in this genome)
1. (S)-Malate <=> Pyruvate + CO2. (S)-Malate + NADP+ <=> Pyruvate + CO2 + NADPH + H+ (R00216, EC 1.1.1.40). Catalysed by malate dehydrogenase (oxaloacetate-decarboxylating)(NADP+): DEJ70_04790.
2. Pyruvate <=> Phosphoenolpyruvate. ATP + Pyruvate + Orthophosphate <=> AMP + Phosphoenolpyruvate + Diphosphate (R00206, EC 2.7.9.1). Catalysed by pyruvate, orthophosphate dikinase: DEJ70_04850.

## Reductive pentose phosphate cycle (Calvin cycle) (module M00165, partly present)
1. CO2 + D-Ribulose 1,5-bisphosphate <=> 3-Phospho-D-glycerate. Reaction R00024. No gene is listed for this step.
2. 3-Phospho-D-glycerate <=> 3-Phospho-D-glyceroyl phosphate. ATP + 3-Phospho-D-glycerate <=> ADP + 3-Phospho-D-glyceroyl phosphate (R01512, EC 2.7.2.3). Catalysed by phosphoglycerate kinase: pgk (DEJ70_00035).
3. 3-Phospho-D-glyceroyl phosphate <=> D-Glyceraldehyde 3-phosphate. D-Glyceraldehyde 3-phosphate + Orthophosphate + NAD+ <=> 3-Phospho-D-glyceroyl phosphate + NADH + H+ (R01061, EC 1.2.1.12). Catalysed by glyceraldehyde 3-phosphate dehydrogenase (phosphorylating): gap (DEJ70_03370).
4. D-Glyceraldehyde 3-phosphate <=> Glycerone phosphate (R01015, EC 5.3.1.1). Catalysed by triosephosphate isomerase (TIM): tpiA (DEJ70_05910).
5. D-Glyceraldehyde 3-phosphate + Glycerone phosphate <=> D-Fructose 1,6-bisphosphate. D-Fructose 1,6-bisphosphate <=> Glycerone phosphate + D-Glyceraldehyde 3-phosphate (R01068, EC 4.1.2.13). Catalysed by fructose-bisphosphate aldolase, class I: DEJ70_05625.
6. D-Fructose 1,6-bisphosphate <=> D-Fructose 6-phosphate. D-Fructose 1,6-bisphosphate + H2O <=> D-Fructose 6-phosphate + Orthophosphate (R00762, EC 3.1.3.11). Catalysed by fructose-1,6-bisphosphatase II: glpX (DEJ70_03680).
7. D-Fructose 6-phosphate + D-Glyceraldehyde 3-phosphate <=> D-Erythrose 4-phosphate + D-Xylulose 5-phosphate (R01067, EC 2.2.1.1). Catalysed by transketolase: tkt (DEJ70_04315).
8. D-Erythrose 4-phosphate + Glycerone phosphate <=> Sedoheptulose 1,7-bisphosphate. Sedoheptulose 1,7-bisphosphate <=> Glycerone phosphate + D-Erythrose 4-phosphate (R01829, EC 4.1.2.13). Catalysed by fructose-bisphosphate aldolase, class I: DEJ70_05625.
9. From the product of step 7: D-Erythrose 4-phosphate + D-Fructose 6-phosphate <=> Sedoheptulose 7-phosphate + D-Glyceraldehyde 3-phosphate. Sedoheptulose 7-phosphate + D-Glyceraldehyde 3-phosphate <=> D-Erythrose 4-phosphate + D-Fructose 6-phosphate (R08575, EC 2.2.1.2). Catalysed by transaldolase: fsa (DEJ70_05150).
10. From the product of step 8: Sedoheptulose 1,7-bisphosphate <=> Sedoheptulose 7-phosphate. Reaction R01845. No gene is listed for this step.
11. Sedoheptulose 7-phosphate + D-Glyceraldehyde 3-phosphate <=> D-Ribose 5-phosphate + D-Xylulose 5-phosphate (R01641, EC 2.2.1.1). Catalysed by transketolase: tkt.
12. D-Ribose 5-phosphate <=> D-Ribulose 5-phosphate. Reaction R01056. No gene is listed for this step.
13. From the product of step 11: D-Xylulose 5-phosphate <=> D-Ribulose 5-phosphate. D-Ribulose 5-phosphate <=> D-Xylulose 5-phosphate (R01529, EC 5.1.3.1). Catalysed by ribulose-phosphate 3-epimerase: DEJ70_00050.
14. D-Ribulose 5-phosphate <=> D-Ribulose 1,5-bisphosphate. Reaction R01523. No gene is listed for this step.

## Reductive citrate cycle (Arnon-Buchanan cycle) (module M00173, partly present)
1. Acetyl-CoA <=> Pyruvate. Reaction R01196 or R10866. No gene is listed for this step.
2. Pyruvate <=> Phosphoenolpyruvate. Reaction R00206 (DEJ70_04850), as in step 2 of module M00169.
3. Phosphoenolpyruvate <=> Oxaloacetate. Reaction R00345. No gene is listed for this step.
4. Oxaloacetate <=> (S)-Malate. (S)-Malate + NAD+ <=> Oxaloacetate + NADH + H+ (R00342, EC 1.1.1.37). Catalysed by malate dehydrogenase: mdh (DEJ70_00325).
5. (S)-Malate <=> Fumarate. (S)-Malate <=> Fumarate + H2O (R01082, EC 4.2.1.2). Catalysed by fumarate hydratase, class II: fumC (DEJ70_04250).
6. Fumarate <=> Succinate. Quinone + Succinate <=> Hydroquinone + Fumarate (R02164, EC 1.3.5.1). Catalysed by succinate dehydrogenase flavoprotein subunit: DEJ70_01955; succinate dehydrogenase iron-sulfur subunit: DEJ70_01660; succinate dehydrogenase cytochrome b subunit: sdhC (DEJ70_05700); succinate dehydrogenase membrane anchor subunit: sdhD (DEJ70_05695).
7. Succinate <=> Succinyl-CoA. ATP + Succinate + CoA <=> ADP + Orthophosphate + Succinyl-CoA (R00405, EC 6.2.1.5). Catalysed by succinyl-CoA synthetase alpha subunit: DEJ70_00505; succinyl-CoA synthetase beta subunit: DEJ70_00510.
8. Succinyl-CoA <=> 2-Oxoglutarate. Reaction R01197. No gene is listed for this step.
9. 2-Oxoglutarate <=> Isocitrate. Isocitrate + NADP+ <=> 2-Oxoglutarate + CO2 + NADPH + H+ (R00267, EC 1.1.1.42). Catalysed by isocitrate dehydrogenase: DEJ70_01850.
10. Isocitrate <=> cis-Aconitate. Isocitrate <=> cis-Aconitate + H2O (R01900, EC 4.2.1.3). Catalysed by aconitate hydratase A / 2-methylisocitrate dehydratase: acnA (DEJ70_05560).
11. cis-Aconitate <=> Citrate. Citrate <=> cis-Aconitate + H2O (R01325, EC 4.2.1.3). Catalysed by aconitate hydratase A / 2-methylisocitrate dehydratase: acnA.
12. Citrate <=> (3S)-Citryl-CoA. Reaction R01322. No gene is listed for this step.
13. (3S)-Citryl-CoA <=> Oxaloacetate + Acetyl-CoA. Reaction R00354. No gene is listed for this step.

## Further reactions
* Propanoyl-CoA <=> (S)-Methylmalonyl-CoA. ATP + Propanoyl-CoA + HCO3- <=> ADP + Orthophosphate + (S)-Methylmalonyl-CoA (R01859, EC 6.4.1.3). Catalysed by propionyl-CoA carboxylase alpha subunit: DEJ70_01385; propionyl-CoA carboxylase beta subunit: DEJ70_00240.
* Oxaloacetate + Acetyl-CoA <=> Citrate. Citrate + CoA <=> Acetyl-CoA + H2O + Oxaloacetate (R00351, EC 2.3.3.1). Catalysed by citrate synthase: gltA (DEJ70_02645).
* Isocitrate <=> Oxalosuccinate. Isocitrate + NADP+ <=> Oxalosuccinate + NADPH + H+ (R01899, EC 1.1.1.42). Catalysed by isocitrate dehydrogenase: DEJ70_01850.
* Oxalosuccinate <=> 2-Oxoglutarate. Oxalosuccinate <=> 2-Oxoglutarate + CO2 (R00268, EC 1.1.1.42). Catalysed by isocitrate dehydrogenase: DEJ70_01850.
* Glycine <=> L-Serine. 5,10-Methylenetetrahydrofolate + Glycine + H2O <=> Tetrahydrofolate + L-Serine (R00945, EC 2.1.2.1). Catalysed by glycine hydroxymethyltransferase: glyA (DEJ70_00030).
* 2-Phospho-D-glycerate <=> Phosphoenolpyruvate. 2-Phospho-D-glycerate <=> Phosphoenolpyruvate + H2O (R00658, EC 4.2.1.11). Catalysed by enolase 1/2/3: DEJ70_04195.
* 10-Formyltetrahydrofolate <=> 5,10-Methenyltetrahydrofolate. 5,10-Methenyltetrahydrofolate + H2O <=> 10-Formyltetrahydrofolate + H+ (R01655, EC 3.5.4.9). Catalysed by methylenetetrahydrofolate dehydrogenase (NADP+) / methenyltetrahydrofolate cyclohydrolase: DEJ70_00750.
* 5,10-Methenyltetrahydrofolate <=> 5,10-Methylenetetrahydrofolate. 5,10-Methylenetetrahydrofolate + NADP+ <=> 5,10-Methenyltetrahydrofolate + NADPH (R01220, EC 1.5.1.5). Catalysed by methylenetetrahydrofolate dehydrogenase (NADP+) / methenyltetrahydrofolate cyclohydrolase: DEJ70_00750.
* (2R)-3-Sulfolactate <=> 3-Sulfopyruvate. (2R)-3-Sulfolactate + NAD+ <=> 3-Sulfopyruvate + NADH + H+ (R07136, EC 1.1.1.37). Catalysed by malate dehydrogenase: mdh.
* L-Aspartate <=> 4-Phospho-L-aspartate. ATP + L-Aspartate <=> ADP + 4-Phospho-L-aspartate (R00480, EC 2.7.2.4). Catalysed by aspartate kinase: DEJ70_02370.
* 4-Phospho-L-aspartate <=> L-Aspartate 4-semialdehyde. L-Aspartate 4-semialdehyde + Orthophosphate + NADP+ <=> 4-Phospho-L-aspartate + NADPH + H+ (R02291, EC 1.2.1.11). Catalysed by aspartate-semialdehyde dehydrogenase: DEJ70_01190.
* (Z)-But-2-ene-1,2,3-tricarboxylate <=> (2S,3R)-3-Hydroxybutane-1,2,3-tricarboxylate. (2S,3R)-3-Hydroxybutane-1,2,3-tricarboxylate <=> (Z)-But-2-ene-1,2,3-tricarboxylate + H2O (R04425, EC 4.2.1.99). Catalysed by aconitate hydratase A / 2-methylisocitrate dehydratase: acnA.
* Acetaldehyde <=> Acetate. Acetaldehyde + NAD+ + H2O <=> Acetate + NADH + H+ (R00710, EC 1.2.1.3). Catalysed by aldehyde dehydrogenase (NAD+): DEJ70_00305.
* Pyruvate <=> Acetyl-CoA. Pyruvate + CoA + NAD+ <=> Acetyl-CoA + CO2 + NADH + H+ (R00209, EC 1.2.1.104). Catalysed by pyruvate dehydrogenase E1 component subunit alpha: pdhA (DEJ70_03760); pyruvate dehydrogenase E1 component subunit beta: DEJ70_04440; dihydrolipoyl dehydrogenase: lpdA (DEJ70_02400), lpdA (DEJ70_03785); pyruvate dehydrogenase E2 component (dihydrolipoyllysine-residue acetyltransferase): DEJ70_02535.
* L-Glutamate <=> 2-Oxoglutarate. L-Glutamate + NAD+ + H2O <=> 2-Oxoglutarate + Ammonia + NADH + H+ (R00243, EC 1.4.1.2). Catalysed by glutamate dehydrogenase: DEJ70_02840.
* 2-Oxoglutarate <=> Succinyl-CoA. 2-Oxoglutarate + CoA + NAD+ <=> Succinyl-CoA + CO2 + NADH + H+ (R08549, EC 1.2.1.105). Catalysed by 2-oxoglutarate dehydrogenase E1 component: sucA (DEJ70_05990); dihydrolipoyl dehydrogenase: lpdA; 2-oxoglutarate dehydrogenase E2 component (dihydrolipoamide succinyltransferase): DEJ70_03630.
* L-Glutamate <=> L-Glutamyl-tRNA(Glu). tRNA(Glu) + L-Glutamate + ATP <=> L-Glutamyl-tRNA(Glu) + Diphosphate + AMP (R05578, EC 6.1.1.17). Catalysed by glutamyl-tRNA synthetase: DEJ70_01395, DEJ70_03420.
* 5-Aminolevulinate <=> Porphobilinogen. 2 5-Aminolevulinate <=> Porphobilinogen + 2 H2O (R00036, EC 4.2.1.24). Catalysed by porphobilinogen synthase: DEJ70_05525.
* Porphobilinogen <=> Hydroxymethylbilane. 4 Porphobilinogen + H2O <=> Hydroxymethylbilane + 4 Ammonia (R00084, EC 2.5.1.61). Catalysed by hydroxymethylbilane synthase: DEJ70_06300.
* Hydroxymethylbilane <=> Uroporphyrinogen III. Hydroxymethylbilane <=> Uroporphyrinogen III + H2O (R03165, EC 4.2.1.75). Catalysed by uroporphyrinogen-III synthase: DEJ70_05360.
* D-Ribose 5-phosphate <=> 5-Phospho-alpha-D-ribose 1-diphosphate. ATP + D-Ribose 5-phosphate <=> AMP + 5-Phospho-alpha-D-ribose 1-diphosphate (R01049, EC 2.7.6.1). Catalysed by ribose-phosphate pyrophosphokinase: DEJ70_04310.
* L-Serine <=> 5,10-Methylenetetrahydromethanopterin. L-Serine + 5,6,7,8-Tetrahydromethanopterin <=> 5,10-Methylenetetrahydromethanopterin + Glycine + H2O (R09099, EC 2.1.2.1). Catalysed by glycine hydroxymethyltransferase: glyA.
* 2-Phospho-D-glycerate <=> 3-Phospho-D-glycerate (R01518, EC 5.4.2.12). Catalysed by 2,3-bisphosphoglycerate-independent phosphoglycerate mutase: DEJ70_02025.
* 4-Hydroxybenzoate <=> Phenol. 4-Hydroxybenzoate <=> Phenol + CO2 (R01238, EC 4.1.1.61). Catalysed by flavin prenyltransferase: DEJ70_00745.
* L-Aspartate 4-semialdehyde <=> (2S,4S)-4-Hydroxy-2,3,4,5-tetrahydrodipicolinate. L-Aspartate 4-semialdehyde + Pyruvate <=> (2S,4S)-4-Hydroxy-2,3,4,5-tetrahydrodipicolinate + H2O (R10147, EC 4.3.3.7). Catalysed by 4-hydroxy-tetrahydrodipicolinate synthase: DEJ70_00205.
* Ammonia <=> L-Glutamine. ATP + L-Glutamate + Ammonia <=> ADP + Orthophosphate + L-Glutamine (R00253, EC 6.3.1.2). Catalysed by glutamine synthetase: DEJ70_02965.
* UDP-glucose <=> UDP-glucuronate. UDP-glucose + H2O + 2 NAD+ <=> UDP-glucuronate + 2 NADH + 2 H+ (R00286, EC 1.1.1.22). Catalysed by UDPglucose 6-dehydrogenase: DEJ70_07080.
* D-Fructose 1-phosphate <=> Glycerone phosphate. D-Fructose 1-phosphate <=> Glycerone phosphate + D-Glyceraldehyde (R02568, EC 4.1.2.13). Catalysed by fructose-bisphosphate aldolase, class I: DEJ70_05625.
* Pyridoxamine <=> Pyridoxal. Pyridoxamine + H2O + Oxygen <=> Pyridoxal + Ammonia + Hydrogen peroxide (R01710, EC 1.4.3.5). Catalysed by pyridoxamine 5'-phosphate oxidase: pdxH (DEJ70_06875).
* Pyridoxine <=> Pyridoxal. Pyridoxine + Oxygen <=> Pyridoxal + Hydrogen peroxide (R01711, EC 1.4.3.5). Catalysed by pyridoxamine 5'-phosphate oxidase: pdxH.
* L-Threonine <=> Glycine. L-Threonine <=> Glycine + Acetaldehyde (R00751, EC 4.1.2.48). Catalysed by threonine aldolase: DEJ70_07065, DEJ70_07070.
* N-Succinyl-LL-2,6-diaminoheptanedioate <=> LL-2,6-Diaminoheptanedioate. N-Succinyl-LL-2,6-diaminoheptanedioate + H2O <=> Succinate + LL-2,6-Diaminoheptanedioate (R02734, EC 3.5.1.18). Catalysed by succinyl-diaminopimelate desuccinylase: DEJ70_00955.
* LL-2,6-Diaminoheptanedioate <=> meso-2,6-Diaminoheptanedioate (R02735, EC 5.1.1.7). Catalysed by diaminopimelate epimerase: DEJ70_00500.
* 2,3,4,5-Tetrahydrodipicolinate <=> (2S,4S)-4-Hydroxy-2,3,4,5-tetrahydrodipicolinate. 2,3,4,5-Tetrahydrodipicolinate + NAD+ + H2O <=> (2S,4S)-4-Hydroxy-2,3,4,5-tetrahydrodipicolinate + NADH + H+ (R04198, EC 1.17.1.8). Catalysed by 4-hydroxy-tetrahydrodipicolinate reductase: DEJ70_03865.
* 2,3,4,5-Tetrahydrodipicolinate <=> (2S,4S)-4-Hydroxy-2,3,4,5-tetrahydrodipicolinate. 2,3,4,5-Tetrahydrodipicolinate + NADP+ + H2O <=> (2S,4S)-4-Hydroxy-2,3,4,5-tetrahydrodipicolinate + NADPH + H+ (R04199, EC 1.17.1.8). Catalysed by 4-hydroxy-tetrahydrodipicolinate reductase: DEJ70_03865.
* 2,3,4,5-Tetrahydrodipicolinate <=> N-Succinyl-2-L-amino-6-oxoheptanedioate. Succinyl-CoA + 2,3,4,5-Tetrahydrodipicolinate + H2O <=> CoA + N-Succinyl-2-L-amino-6-oxoheptanedioate (R04365, EC 2.3.1.117). Catalysed by 2,3,4,5-tetrahydropyridine-2,6-dicarboxylate N-succinyltransferase: dapD (DEJ70_01945).
* N-Succinyl-LL-2,6-diaminoheptanedioate <=> N-Succinyl-2-L-amino-6-oxoheptanedioate. N-Succinyl-LL-2,6-diaminoheptanedioate + 2-Oxoglutarate <=> N-Succinyl-2-L-amino-6-oxoheptanedioate + L-Glutamate (R04475, EC 2.6.1.17). Catalysed by acetylornithine/N-succinyldiaminopimelate aminotransferase: DEJ70_00730, argD (DEJ70_02590).
* Chloroacetaldehyde <=> Chloroacetic acid. Chloroacetaldehyde + NAD+ + H2O <=> Chloroacetic acid + NADH + H+ (R05286, EC 1.2.1.3). Catalysed by aldehyde dehydrogenase (NAD+): DEJ70_00305.
* trans-3-Chloroallyl aldehyde <=> trans-3-Chloroacrylic acid. trans-3-Chloroallyl aldehyde + H2O <=> trans-3-Chloroacrylic acid + 2 H+ (R05237, EC 1.2.1.3). Catalysed by aldehyde dehydrogenase (NAD+): DEJ70_00305.
* cis-3-Chloroallyl aldehyde <=> cis-3-Chloroacrylic acid. cis-3-Chloroallyl aldehyde + H2O <=> cis-3-Chloroacrylic acid + 2 H+ (R05238, EC 1.2.1.3). Catalysed by aldehyde dehydrogenase (NAD+): DEJ70_00305.

## Modules complete in this genome
* CAM (Crassulacean acid metabolism), light (M00169)
